Path2Models BMID000000142449: Fatty acid degradation
Organism: Staphylococcus aureus subsp. aureus HO 5096 0412
12 reactions and 7 genes.
The model assigns no subsystems; reactions are grouped by the KEGG pathway of their KEGG reaction, so a group may be only a fragment of its pathway. Arrows are two-way because the pipeline did not curate directions.

- H(+) + NADH(2-) + acetoacetyl-CoA(4-) <=> (S)-3-hydroxybutanoyl-CoA(4-) + NAD(+) in the intracellular. (S)-3-Hydroxybutanoyl-CoA:NAD+ oxidoreductase (EC 1.1.1.157, 1.1.1.211, 1.1.1.35), encoded by SAEMRSA15_01900.
- H(+) + NADH(2-) + 3-oxohexanoyl-CoA <=> (S)-3-hydroxyhexanoyl-CoA + NAD(+) in the intracellular. (S)-hydroxyhexanoyl-CoA:NAD+ oxidoreductase (EC 1.1.1.211, 1.1.1.35), encoded by SAEMRSA15_01900.
- H(+) + NADH(2-) + 3-oxooctanoyl-CoA <=> (S)-3-hydroxyoctanoyl-CoA + NAD(+) in the intracellular. (S)-hydroxyoctanoyl-CoA:NAD+ oxidoreductase (EC 1.1.1.211, 1.1.1.35), encoded by SAEMRSA15_01900.
- H(+) + NADH(2-) + 3-oxodecanoyl-CoA <=> (S)-3-hydroxydecanoyl-CoA + NAD(+) in the intracellular. (S)-hydroxydecanoyl-CoA:NAD+ oxidoreductase (EC 1.1.1.211, 1.1.1.35), encoded by SAEMRSA15_01900.
- H(+) + NADH(2-) + 3-oxolauroyl-CoA <=> (S)-3-hydroxylauroyl-CoA + NAD(+) in the intracellular. (S)-3-hydroxydodecanoyl-CoA:NAD+ oxidoreductase (EC 1.1.1.211, 1.1.1.35), encoded by SAEMRSA15_01900.
- H(+) + NADH(2-) + aldehyde <=> NAD(+) + a primary alcohol in the intracellular. primary_alcohol:NAD+ oxidoreductase (EC 1.1.1.1, 1.1.1.71), encoded by SAEMRSA15_01130 or SAEMRSA15_05330.
- H(+) + NADH(2-) + 3-oxotetradecanoyl-CoA <=> (S)-3-hydroxytetradecanoyl-CoA + NAD(+) in the intracellular. (S)-3-Hydroxytetradecanoyl-CoA:NAD+ oxidoreductase (EC 1.1.1.211, 1.1.1.35), encoded by SAEMRSA15_01900.
- H(+) + NADH(2-) + 3-oxopalmitoyl-CoA(4-) <=> NAD(+) + (S)-3-hydroxypalmitoyl-CoA in the intracellular. (S)-3-Hydroxyhexadecanoyl-CoA:NAD+ oxidoreductase (EC 1.1.1.211, 1.1.1.35), encoded by SAEMRSA15_01900.
- CoA + 3-oxohexanoyl-CoA <=> acetyl-CoA(4-) + butanoyl-CoA in the intracellular. butanoyl-CoA:acetyl-CoA C-butanoyltransferase (EC 2.3.1.155, 2.3.1.16, 2.3.1.9), encoded by SAEMRSA15_03090 or SAEMRSA15_05030.
- CoA + acetoacetyl-CoA(4-) <=> 2 acetyl-CoA(4-) in the intracellular. Acetyl-CoA:acetyl-CoA C-acetyltransferase (EC 2.3.1.16, 2.3.1.9), encoded by SAEMRSA15_03090 or SAEMRSA15_05030.
- H(+) + CO(2) + crotonoyl-CoA(4-) + FADH2 <=> 2 H(+) + glutaryl-CoA(5-) + FAD in the intracellular. Glutaryl-CoA:(acceptor) 2,3-oxidoreductase (decarboxylating) (EC 1.3.8.6, 1.3.99.7), encoded by SAEMRSA15_01910.
- diphosphate(3-) + AMP + palmitoyl-CoA <=> palmitate + CoA + ATP in the intracellular. Palmitate:CoA ligase (AMP-forming) (EC 6.2.1.12, 6.2.1.3), encoded by SAEMRSA15_01920.